Transport, Outer Membrane Porin in an organism or community that the file does not name
Subsystem of CP022561 (sDiegoMart/coralme), a genome-scale metabolic model of an organism or community that the file does not name. It holds 114 reactions and 7 genes.
The model file names no subsystems; reactions are grouped by the subsystem or pathway that their identifiers have in BiGG, VMH, KEGG or MetaCyc, so a group may be only a fragment of its pathway.

1. 4-aminobutyrate transport via diffusion (extracellular to periplasm)
   4-Aminobutanoate [extracellular space] <=> 4-Aminobutanoate [periplasm]

2. Cisaconitat transport via diffusion extracellular to periplasm
   Cis-Aconitate [extracellular space] <=> Cis-Aconitate [periplasm]
   Genes: G_PA14_54520 [CHN49_22665]

3. Acetate transport via diffusion (extracellular to periplasm)
   Acetate [extracellular space] <=> Acetate [periplasm]

4. Adenine transport via diffusion (extracellular to periplasm)
   Adenine [extracellular space] <=> Adenine [periplasm]

5. Alpha-ketoglutarate transport via diffusion (extracellular to periplasm)
   2-Oxoglutarate [extracellular space] <=> 2-Oxoglutarate [periplasm]

6. L-alanine transport via diffusion (extracellular to periplasm)
   L-Alanine [extracellular space] <=> L-Alanine [periplasm]

7. Allantoin transport via diffusion (extracellular to periplasm)
   Allantoin [extracellular space] <=> Allantoin [periplasm]

8. L-arabinose transport via diffusion (extracellular to periplasm)
   L-Arabinose [extracellular space] <=> L-Arabinose [periplasm]

9. L-aspartate transport via diffusion (extracellular to periplasm)
   L-Aspartate [extracellular space] <=> L-Aspartate [periplasm]

10. Calcium (Ca+2) transport via diffusion (extracellular to periplasm), EC 3.6.3.8
   Calcium [extracellular space] <=> Calcium [periplasm]

11. Cadmium (Cd+2) transport via diffusion (extracellular to periplasm)
   Cadmium [extracellular space] <=> Cadmium [periplasm]

12. Citrate transport via diffusion (extracellular to periplasm)
   Citrate [extracellular space] <=> Citrate [periplasm]
   Genes: G_PA14_54520 [CHN49_22665]

13. Chloride (Cl-1) transport via diffusion (extracellular to periplasm)
   Chloride [extracellular space] <=> Chloride [periplasm]

14. Chloramphenicol transport via diffusion (extracellular to periplasm)
   Chloramphenicol [extracellular space] <=> Chloramphenicol [periplasm]

15. CO2 transport via diffusion (extracellular to periplasm)
   CO2 [extracellular space] <=> CO2 [periplasm]
   Genes: G_PA_s0001 [PA_s0001]

16. Cobalt (Co+2) transport via diffusion (extracellular to periplasm)
   Co2+ [extracellular space] <=> Co2+ [periplasm]

17. L-carnitine transport via diffusion (extracellular to periplasm)
   L-Carnitine [extracellular space] <=> L-Carnitine [periplasm]

18. Cytosine transport via diffusion (extracellular to periplasm)
   Cytosine [extracellular space] <=> Cytosine [periplasm]

19. Copper (Cu+2) transport via diffusion (extracellular to periplasm)
   Cu2+ [extracellular space] <=> Cu2+ [periplasm]

20. Copper (Cu+1) transport via diffusion (extracellular to periplasm)
   Cu+ [extracellular space] <=> Cu+ [periplasm]

21. D-lactate transport via diffusion (extracellular to periplasm)
   D-Lactate [extracellular space] <=> D-Lactate [periplasm]

22. Ethanolamine transport via diffusion (extracellular)
   Ethanolamine [extracellular space] <=> Ethanolamine [periplasm]

23. Ethanol transport via diffusion (extracellular to periplasm)
   Ethanol [extracellular space] <=> Ethanol [periplasm]

24. Iron (II) transport via diffusion (extracellular to periplasm)
   Fe2+ [extracellular space] <=> Fe2+ [periplasm]

25. Formate transport via diffusion (extracellular to periplasm)
   Formate [extracellular space] <=> Formate [periplasm]

26. Fumarate transport via diffusion (extracellular to periplasm)
   Fumarate [extracellular space] <=> Fumarate [periplasm]

27. Glycero-3-phosphocholine transport via diffusion (extracellular to periplasm)
   Sn-Glycero-3-phosphocholine [extracellular space] <=> Sn-Glycero-3-phosphocholine [periplasm]

28. Glycero-3-phospho-1-inositol transport via diffusion (extracellular to periplasm)
   Sn-Glycero-3-phospho-1-inositol [extracellular space] <=> Sn-Glycero-3-phospho-1-inositol [periplasm]

29. Glycerophosphserine transport via diffusion (extracellular to periplasm)
   Glycerophosphoserine [extracellular space] <=> Glycerophosphoserine [periplasm]

30. D-galactonate transport via diffusion (extracellular to periplasm)
   D-Galactonate [extracellular space] <=> D-Galactonate [periplasm]

31. D-galactarte transport via diffusion (extracellular to periplasm)
   D-Galactarate [extracellular space] <=> D-Galactarate [periplasm]

32. D-galacturonate transport via diffusion (extracellular to periplasm)
   D-Galacturonate [extracellular space] <=> D-Galacturonate [periplasm]

33. D-glucarate transport via diffusion (extracellular to periplasm)
   D-Glucarate [extracellular space] <=> D-Glucarate [periplasm]

34. Glucose transport via diffusion (extracellular to periplasm)
   D-Glucose [extracellular space] <=> D-Glucose [periplasm]
   Genes: G_PA14_23030 [CHN49_05320]

35. D-glucuronat transport via diffusion (extracellular to periplasm)
   D-Glucuronate [extracellular space] <=> D-Glucuronate [periplasm]

36. Glyceraldehyde transport via diffusion (extracellular to periplasm)
   D-Glyceraldehyde [extracellular space] <=> D-Glyceraldehyde [periplasm]

37. Glycine betaine transport via diffusion (extracellular to periplasm)
   Glycine betaine [extracellular space] <=> Glycine betaine [periplasm]

38. Glycerol-2-phosphate transport via diffusion (extracellular to periplasm)
   Glycerol 2-phosphate [extracellular space] <=> Glycerol 2-phosphate [periplasm]

39. Glycerol transport via diffusion (extracellular to periplasm)
   Glycerol [extracellular space] <=> Glycerol [periplasm]
   Genes: G_PA14_23030 [CHN49_05320]

40. H2O transport via diffusion (extracellular to periplasm)
   H2O [extracellular space] <=> H2O [periplasm]
   Genes: G_PA_s0001 [PA_s0001]

41. Hydrogen transport via diffusion (extracellular to periplasm)
   H2 [extracellular space] <=> H2 [periplasm]

42. Mercury (Hg+2) transport via diffusion (extracellular to periplasm)
   Hg2+ [extracellular space] <=> Hg2+ [periplasm]

43. L-histidine transport via diffusion (extracellular to periplasm)
   L-Histidine [extracellular space] <=> L-Histidine [periplasm]
   Genes: G_PA14_02020 [CHN49_04160]

44. L-homoserine transport via diffusion (extracellular to periplasm)
   L-Homoserine [extracellular space] <=> L-Homoserine [periplasm]

45. Proton transport via diffusion (extracellular to periplasm)
   H+ [extracellular space] <=> H+ [periplasm]

46. Hypoxanthine transport via diffusion (extracellular to periplasm)
   Hypoxanthine [extracellular space] <=> Hypoxanthine [periplasm]

47. Citrate transport via diffusion extracellular to periplasm
   Isocitrate [extracellular space] <=> Isocitrate [periplasm]
   Genes: G_PA14_54520 [CHN49_22665]

48. L-isoleucine transport via diffusion (extracellular to periplasm)
   L-Isoleucine [extracellular space] <=> L-Isoleucine [periplasm]

49. Inositol transport via diffusion (extracellular to periplasm)
   Myo-Inositol [extracellular space] <=> Myo-Inositol [periplasm]

50. Potassium transport via diffusion (extracellular to periplasm)
   Potassium [extracellular space] <=> Potassium [periplasm]

51. L-leucine transport via diffusion (extracellular to periplasm)
   L-Leucine [extracellular space] <=> L-Leucine [periplasm]

52. L-lactate transport via diffusion (extracellular to periplasm)
   L-Lactate [extracellular space] <=> L-Lactate [periplasm]

53. Malate transport via diffusion (extracellular to periplasm)
   L-Malate [extracellular space] <=> L-Malate [periplasm]

54. Methanol transport via diffusion (extracellular to periplasm)
   Methanol [extracellular space] <=> Methanol [periplasm]
   Genes: G_PA_s0001 [PA_s0001]

55. Magnesium (Mg+2) transport via diffusion (extracellular to periplasm)
   Magnesium [extracellular space] <=> Magnesium [periplasm]

56. Manganese (Mn+2) transport via diffusion (extracellular to periplasm)
   Mn2+ [extracellular space] <=> Mn2+ [periplasm]

57. Molybdate transport via diffusion (extracellular to periplasm)
   Molybdate [extracellular space] <=> Molybdate [periplasm]

58. Sodium transport via diffusion (extracellular to periplasm)
   Sodium [extracellular space] <=> Sodium [periplasm]

59. Ammonia transport via diffusion (extracellular to periplasm)
   Ammonium [extracellular space] <=> Ammonium [periplasm]

60. Nickel transport via diffusion (extracellular to periplasm)
   Nickel [extracellular space] <=> Nickel [periplasm]

61. Nitrite transport via diffusion (extracellular to periplasm)
   Nitrite [extracellular space] <=> Nitrite [periplasm]

62. Nitric oxide transport via diffusion (extracellular to periplasm)
   Nitric oxide [extracellular space] <=> Nitric oxide [periplasm]

63. Oxaloacetate transport via diffusion extracellular to periplasm, EC 5.3.2.2
   Oxaloacetate [extracellular space] <=> Oxaloacetate [periplasm]

64. Orotate transport via diffusion (extracellular to periplasm)
   Orotate [extracellular space] <=> Orotate [periplasm]

65. L-phenylalanine transport via diffusion (extracellular to periplasm)
   L-Phenylalanine [extracellular space] <=> L-Phenylalanine [periplasm]

66. Phosphate transport via diffusion (extracellular to periplasm)
   Phosphate [extracellular space] <=> Phosphate [periplasm]
   Genes: G_PA14_21620 [PA14_21620]

67. Propionate transport via diffusion
   Propionate (n-C3:0) [extracellular space] <=> Propionate (n-C3:0) [periplasm]

68. 3-phenylpropionate transport via diffusion (extracellular to periplasm)
   Phenylpropanoate [extracellular space] <=> Phenylpropanoate [periplasm]

69. Phosphonate transport via diffusion (extracellular to periplasm)
   Phosphonate [extracellular space] <=> Phosphonate [periplasm]

70. L-proline transport via diffusion (extracellular to periplasm)
   L-Proline [extracellular space] <=> L-Proline [periplasm]
   Genes: G_PA14_29220 [CHN49_26965]

71. Pyruvate transport via diffusion (extracellular to periplasm)
   Pyruvate [extracellular space] <=> Pyruvate [periplasm]

72. Ribose transport via diffusion (extracellular to periplasm)
   D-Ribose [extracellular space] <=> D-Ribose [periplasm]

73. Sulfite transport via diffusion (extracellular to periplasm)
   Sulfite [extracellular space] <=> Sulfite [periplasm]

74. Sulfate transport via diffusion (extracellular to periplasm)
   Sulfate [extracellular space] <=> Sulfate [periplasm]

75. Succinate transport via diffusion (extracellular to periplasm)
   Succinate [extracellular space] <=> Succinate [periplasm]

76. D-tartrate transport via diffusion (extracellular to periplasm)
   D-tartrate [extracellular space] <=> D-tartrate [periplasm]

77. L-tryptophan transport via diffusion (extracellular to periplasm)
   L-Tryptophan [extracellular space] <=> L-Tryptophan [periplasm]

78. Thiosulfate transport via diffusion (extracellular to periplasm)
   Thiosulfate [extracellular space] <=> Thiosulfate [periplasm]

79. Tetracycline transport via diffusion (extracellular to periplasm)
   Tetracycline [extracellular space] <=> Tetracycline [periplasm]

80. L-tyrosine transport via diffusion (extracellular to periplasm), EC 3.4.21.-
   L-Tyrosine [extracellular space] <=> L-Tyrosine [periplasm]
   Genes: G_PA14_32270 [CHN49_11190]

81. Urea transport via diffusion (extracellular to periplasm)
   Urea [extracellular space] <=> Urea [periplasm]

82. L-valine transport via diffusion (extracellular to periplasm)
   L-Valine [extracellular space] <=> L-Valine [periplasm]

83. Xanthine transport via diffusion (extracellular to periplasm)
   Xanthine [extracellular space] <=> Xanthine [periplasm]

84. Zinc (Zn+2) transport via diffusion (extracellular to periplasm)
   Zinc [extracellular space] <=> Zinc [periplasm]

85. L-asparagine transport via diffusion (extracellular to periplasm)
   L-Asparagine [extracellular space] <=> L-Asparagine [periplasm]

86. Arsenite transport via diffusion (extracellular to periplasm)
   Arsenite [extracellular space] <=> Arsenite [periplasm]

87. L-glutamine transport via diffusion (extracellular to periplasm)
   L-Glutamine [extracellular space] <=> L-Glutamine [periplasm]

88. D-Malate transport via diffusion (extracellular to periplasm)
   D-Malate [extracellular space] <=> D-Malate [periplasm]

89. Deoxyinosine transport via diffusion (extracellular to periplasm)
   Deoxyinosine [extracellular space] <=> Deoxyinosine [periplasm]

90. Cytidine transport via diffusion (extracellular to periplasm)
   Cytidine [extracellular space] <=> Cytidine [periplasm]

91. Thiamine transport via diffusion (extracellular to periplasm)
   Thiamin [extracellular space] <=> Thiamin [periplasm]

92. Deoxyguanosine transport via diffusion (extracellular to periplasm)
   Deoxyguanosine [extracellular space] <=> Deoxyguanosine [periplasm]

93. L-ascorbate transport via diffusion (extracellular to periplasm)
   L-Ascorbate [extracellular space] <=> L-Ascorbate [periplasm]

94. D-gluconate transport via diffusion (extracellular to periplasm)
   D-Gluconate [extracellular space] <=> D-Gluconate [periplasm]

95. H2s transport via diffusion (extracellular to periplasm)
   Hydrogen sulfide [extracellular space] <=> Hydrogen sulfide [periplasm]

96. L-methionine transport via diffusion (extracellular to periplasm)
   L-Methionine [extracellular space] <=> L-Methionine [periplasm]

97. Uracil transport via diffusion (extracellular to periplasm)
   Uracil [extracellular space] <=> Uracil [periplasm]

98. Shikimate transport via diffusion (extracellular to periplasm)
   Shikimate [extracellular space] <=> Shikimate [periplasm]

99. D-methionine transport via diffusion (extracellular to periplasm)
   D-Methionine [extracellular space] <=> D-Methionine [periplasm]

100. Oxygen transport via diffusion (extracellular to periplasm)
   O2 [extracellular space] <=> O2 [periplasm]
   Genes: G_PA_s0001 [PA_s0001]

101. L-serine transport via diffusion (extracellular to periplasm)
   L-Serine [extracellular space] <=> L-Serine [periplasm]

102. Ornithine transport via diffusion (extracellular to periplasm)
   Ornithine [extracellular space] <=> Ornithine [periplasm]

103. Butyrate transport via diffusion (extracellular to periplasm)
   Butyrate (n-C4:0) [extracellular space] <=> Butyrate (n-C4:0) [periplasm]

104. D-Alanine transport via diffusion (extracellular to periplasm)
   D-Alanine [extracellular space] <=> D-Alanine [periplasm]

105. Nitrate transport via diffusion (extracellular to periplasm)
   Nitrate [extracellular space] <=> Nitrate [periplasm]

106. Glycolate transport via diffusion (extracellular to periplasm)
   Glycolate [periplasm] => Glycolate [extracellular space]

107. Hydrogen peroxide transport via diffusion (external)
   H2O2 [extracellular space] <=> Hydrogen peroxide [periplasm]

108. Tyramine transport via diffusion (extracellular to periplasm)
   Tyramine [extracellular space] <=> Tyramine [periplasm]

109. Acetoacetate transport via diffusion (extracellular to periplasm)
   Acetoacetate [extracellular space] <=> Acetoacetate [periplasm]

110. Beta-alanine transport via diffusion (extracellular to periplasm)
   Beta-Alanine [extracellular space] <=> Beta-Alanine [periplasm]

111. D-fructose transport via diffusion (extracellular to periplasm)
   D-Fructose [extracellular space] <=> D-Fructose [periplasm]
   Genes: G_PA14_23030 [CHN49_05320] or G_PA14_23030 [CHN49_05320]

112. Putrescine transport via diffusion (extracellular to periplasm)
   Putrescine [extracellular space] <=> Putrescine [periplasm]

113. Spermidine transport via diffusion (extracellular to periplasm)
   Spermidine [extracellular space] <=> Spermidine [periplasm]

114. Sucrose transport transport via diffusion (extracellular to periplasm)
   Sucrose [extracellular space] <=> Sucrose [periplasm]